Carbon fixation pathways in prokaryotes in Bradyrhizobium japonicum (strain USDA 110)
Subsystem of Path2Models BMID000000140454, a genome-scale metabolic model of Bradyrhizobium japonicum (strain USDA 110). It holds 36 reactions and 143 genes.
The model assigns no subsystems; reactions are grouped by the KEGG pathway of their KEGG reaction, so a group may be only a fragment of its pathway. Arrows are two-way because the pipeline did not curate directions.

reaction | equation | compartment | EC | gene rule | PMID
MNXR4958_i: Succinate:CoA ligase (ADP-forming) | ADP + phosphate + succinyl-CoA(5-) <=> CoA + succinate(2-) + ATP | intracellular | 6.2.1.4, 6.2.1.5 | bll0453 or bll0455 | -
MNXR55430_i: Succinate:(acceptor) oxidoreductase | H(+) + succinate(2-) + FAD <=> H(+) + FADH2 + fumarate(2-) | intracellular | 1.3.5.1, 1.3.99.1 | blr0512 or blr0513 or blr0514 or blr0515 | -
MNXR2338_i: (S)-malate hydro-lyase (fumarate-forming) | H2O + fumarate(2-) <=> (S)-malate | intracellular | 4.2.1.2 | bll0286 or bll5796 or blr6519 or MetaCyc_GJEJ_287_MONOMER or MetaCyc_GJEJ_5843_MONOMER or MetaCyc_GJEJ_6569_MONOMER | -
MNXR3464_i: (S)-malate:NAD+ oxidoreductase | H(+) + NADH(2-) + oxaloacetate <=> NAD(+) + (S)-malate | intracellular | 1.1.1.299, 1.1.1.37, 1.1.1.38 | bll0456 or MetaCyc_GJEJ_459_MONOMER | -
MNXR14596_i: succinyl-CoA:malate CoA-transferase | succinyl-CoA(5-) + (S)-malate <=> (S)-malyl-CoA + succinate(2-) | intracellular | 2.8.3.- | bll0453 or bll0455 | -
MNXR7109_i: (3S)-3-carboxy-3-hydroxypropanoyl-CoA glyoxylate-lyase (acetyl-CoA-forming) | acetyl-CoA(4-) + glyoxylate <=> (S)-malyl-CoA | intracellular | 4.1.3.24 | - | -
MNXR2899_i: (S)-3-Hydroxybutanoyl-CoA:NAD+ oxidoreductase | H(+) + NADH(2-) + acetoacetyl-CoA(4-) <=> (S)-3-hydroxybutanoyl-CoA(4-) + NAD(+) | intracellular | 1.1.1.157, 1.1.1.211, 1.1.1.35 | bll7821 or blr1160 or blr2428 or bll6223 or blr1379 or blr6087 | -
MNXR1863_i: (S)-3-Hydroxybutanoyl-CoA hydro-lyase | H2O + crotonoyl-CoA(4-) <=> (S)-3-hydroxybutanoyl-CoA(4-) | intracellular | 4.2.1.-, 4.2.1.116, 4.2.1.17, 4.2.1.55 | bll3036 or blr1160 or blr2428 or blr3445 or blr3956 or blr7268 or blr7857 or MetaCyc_GJEJ_1170_MONOMER or MetaCyc_GJEJ_2251_MONOMER or MetaCyc_GJEJ_2666_MONOMER or MetaCyc_GJEJ_2678_MONOMER or MetaCyc_GJEJ_3060_MONOMER or MetaCyc_GJEJ_5001_MONOMER or MetaCyc_GJEJ_6412_MONOMER or MetaCyc_GJEJ_8012_MONOMER | -
MNXR3644_i: 5-methyltetrahydrofolate:NAD+ oxidoreductase | H(+) + NADH(2-) + (6R)-5,10-methylenetetrahydrofolate <=> 5-methyltetrahydrofolate(2-) + NAD(+) | intracellular | 1.5.1.20 | bll1419 or MetaCyc_GJEJ_1437_MONOMER | -
MNXR30609_i: isocitrate hydro-lyase (cis-aconitate-forming) | H2O + cis-aconitate(3-) <=> isocitrate(3-) | intracellular | 4.2.1.3 | bll0466 | -
MNXR31729_i: Isocitrate:NADP+ oxidoreductase (decarboxylating) | CO(2) + 2-oxoglutarate + NADPH <=> NADP(+) + isocitrate(3-) | intracellular | 1.1.1.42 | blr5747 | -
MNXR8994_i: 3-oxopropanoate:NADP+ oxidoreductase (CoA-malonylating) | H(+) + malonyl-CoA(5-) + NADPH <=> CoA + 3-oxopropanoate + NADP(+) | intracellular | 1.2.1.-, 1.2.1.18, 1.2.1.75 | blr3954 | -
MNXR8993_i: 3-hydroxypropionate:NADP+ oxidoreductase | H(+) + 3-oxopropanoate + NADPH <=> NADP(+) + 3-hydroxypropanoate | intracellular | 1.1.1.-, 1.1.1.298 | - | -
MNXR3642_i: 5,10-methylenetetrahydrofolate:NADP+ oxidoreductase | (6R)-5,10-methylenetetrahydrofolate + NADP(+) <=> (6R)-5,10-methenyltetrahydrofolate + NADPH | intracellular | 1.5.1.5 | bll0549 or MetaCyc_GJEJ_552_MONOMER | -
MNXR3641_i: 5,10-Methenyltetrahydrofolate 5-hydrolase (decyclizing) | H2O + (6R)-5,10-methenyltetrahydrofolate <=> H(+) + 10-formyltetrahydrofolate(2-) | intracellular | 3.5.4.9, 6.3.4.3 | bll0549 or MetaCyc_GJEJ_552_MONOMER | -
MNXR2319_i: Formate:tetrahydrofolate ligase (ADP-forming) | ATP + formate + (6S)-5,6,7,8-tetrahydrofolate <=> 10-formyltetrahydrofolate(2-) + ADP + phosphate | intracellular | 3.5.4.9, 6.3.4.3 | blr0581 or blr4126 | -
MNXR6148_i: formate:NADP+ oxidoreductase | formate + NADP(+) <=> CO(2) + NADPH | intracellular | 1.2.1.2, 1.2.1.43 | bll3136 or bll3137 or bll3138 or bll5475 or bll5476 or bll5478 or blr2317 or bsl3134 or MetaCyc_GJEJ_281_MONOMER or MetaCyc_GJEJ_2339_MONOMER or MetaCyc_GJEJ_3160_MONOMER or MetaCyc_GJEJ_3799_MONOMER or MetaCyc_GJEJ_5517_MONOMER or MetaCyc_GJEJ_5518_MONOMER or MetaCyc_GJEJ_5519_MONOMER | -
MNXR3972_i: 2-oxoglutarate:ferredoxin oxidoreductase (decarboxylating) | 2 H(+) + CO(2) + 2 reduced ferredoxin + succinyl-CoA(5-) <=> CoA + 2 oxidized ferredoxin + 2-oxoglutarate | intracellular | 1.2.7.3 | blr6743 or blr6744 or bll0449 or bll0451 or bll0452 or bll4778 or blr3722 or blr6334 | -
MNXR8397_i: carbon-monoxide,water:ferredoxin oxidoreductase | CO(2) + reduced ferredoxin <=> oxidized ferredoxin + H2O + carbon monoxide(1+) | intracellular | 1.2.7.4 | bll3968 or bll5664 or bll5665 or bll5914 or bll6237 or bll6239 or bll7271 or blr0335 or blr0337 or blr3350 or blr3351 or blr3352 | -
MNXR56605_i: pyruvate:ferredoxin 2-oxidoreductase (CoA-acetylating) | H(+) + CO(2) + reduced ferredoxin + acetyl-CoA(4-) <=> CoA + oxidized ferredoxin + pyruvate | intracellular | 1.2.7.-, 1.2.7.1 | bll0449 or bll4778 or bll4779 or bll4782 or bll4783 or blr2815 or blr3720 or blr3721 or blr3722 or blr6334 | -
MNXR4389_i: ATP:pyruvate,phosphate phosphotransferase | pyruvate + ATP + phosphate <=> H(+) + diphosphate(3-) + AMP + phosphoenolpyruvate | intracellular | 2.7.9.1 | bll2515 or blr2538 or MetaCyc_GJEJ_2537_MONOMER or MetaCyc_GJEJ_2560_MONOMER | -
MNXR4381_i: phosphate:oxaloacetate carboxy-lyase (adding phosphate;phosphoenolpyruvate-forming) | H(+) + oxaloacetate + phosphate <=> CO(2) + H2O + phosphoenolpyruvate | intracellular | 4.1.1.31 | blr2955 or bll8141 | -
MNXR4414_i: ATP:pyruvate,water phosphotransferase | H2O + pyruvate + ATP <=> 2 H(+) + AMP + phosphoenolpyruvate + phosphate | intracellular | 2.7.9.2 | blr4655 or blr7138 or MetaCyc_GJEJ_4688_MONOMER | -
MNXR453_i: Acetate:CoA ligase (AMP-forming) | diphosphate(3-) + AMP + acetyl-CoA(4-) <=> CoA + acetate + ATP | intracellular | 6.2.1.1 | bll0975 or bll7367 or blr0107 or blr0573 or blr3958 or MetaCyc_GJEJ_578_MONOMER or MetaCyc_GJEJ_1321_MONOMER or MetaCyc_GJEJ_7421_MONOMER or MetaCyc_GJEJ_984_MONOMER or MetaCyc_GJEJ_1086_MONOMER or MetaCyc_GJEJ_3983_MONOMER or MetaCyc_GJEJ_4707_MONOMER or MetaCyc_GJEJ_6123_MONOMER | -
MNXR390_i: ATP:acetate phosphotransferase | acetyl phosphate(2-) + ADP <=> acetate + ATP | intracellular | 2.7.2.1, 2.7.2.15 | bll2517 or blr3458 or MetaCyc_GJEJ_2539_MONOMER or MetaCyc_GJEJ_3482_MONOMER | -
MNXR4112_i: Pyruvate:carbon-dioxide ligase (ADP-forming) | pyruvate + ATP + bicarbonate <=> H(+) + oxaloacetate + ADP + phosphate | intracellular | 6.4.1.1 | MetaCyc_GJEJ_7345_MONOMER | -
MNXR389_i: acetyl-CoA:oxaloacetate C-acetyltransferase [(pro-S)-carboxymethyl-forming, ADP-phosphorylating] | CoA + citrate + ATP <=> acetyl-CoA(4-) + oxaloacetate + ADP + phosphate | intracellular | 2.3.3.8, 4.1.3.6 | bll0182 or bll6374 or blr0183 or blr4839 or bll0499 or blr6797 | -
MNXR341_i: Acetyl-CoA:acetyl-CoA C-acetyltransferase | CoA + acetoacetyl-CoA(4-) <=> 2 acetyl-CoA(4-) | intracellular | 2.3.1.16, 2.3.1.9 | bll0226 or bll2936 or bll3949 or bll5335 or bll6176 or bll7400 or bll7819 or blr1159 or blr2427 or blr3724 or blr3924 or blr7806 | -
MNXR4502_i: acetyl-CoA:phosphate acetyltransferase | CoA + acetyl phosphate(2-) <=> acetyl-CoA(4-) + phosphate | intracellular | 2.3.1.8 | blr3457 or MetaCyc_GJEJ_3481_MONOMER | -
MNXR358_i: Acetyl-CoA:carbon-dioxide ligase (ADP-forming) | H(+) + malonyl-CoA(5-) + ADP + phosphate <=> acetyl-CoA(4-) + ATP + bicarbonate | intracellular | 6.4.1.2 | bll3638 or bll3639 or bll4290 or bll4291 or blr0191 or blr0747 | -
MNXR4384_i: Propanoyl-CoA:carbon-dioxide ligase (ADP-forming) | H(+) + (S)-methylmalonyl-CoA(5-) + ADP + phosphate <=> ATP + bicarbonate + propionyl-CoA(4-) | intracellular | 6.4.1.3 | bll5267 or bll5356 | -
MNXR443_i: citrate hydro-lyase (cis-aconitate-forming) | H2O + cis-aconitate(3-) <=> citrate | intracellular | 4.2.1.3, 4.2.1.4 | bll0466 or MetaCyc_GJEJ_469_MONOMER | -
MNXR3604_i: (R)-Methylmalonyl-CoA CoA-carbonylmutase | succinyl-CoA(5-) <=> (R)-methylmalonyl-CoA(5-) | intracellular | 5.4.99.2 | bll3054 or bll3056 | -
MNXR3601_i: Methylmalonyl-CoA epimerase | (R)-methylmalonyl-CoA(5-) <=> (S)-methylmalonyl-CoA(5-) | intracellular | 5.1.99.1 | bll4901 | -
MNXR4458_i: 3-Hydroxypropionyl-CoA hydro-lyase | H2O + acryloyl-CoA(4-) <=> 3-hydroxypropanoyl-CoA(4-) | intracellular | 4.2.1.116, 4.2.1.17 | bll3036 or blr1160 or blr2428 or blr3445 or blr3956 or blr7268 | -
MNXR61082_i: (3S)-citramalyl-CoA hydro-lyase (mesaconyl-C4-CoA-forming) | (3S)-citramalyl-CoA(5-) <=> mesaconyl-C4-CoA + H2O | intracellular | - | blr7247 | -